modelSCE_EST (edkerk/pcSecYeastSpecies): Reactions with no subsystem (part 85 of 132)
Organism: Saccharomyces cerevisiae S288C
21264 reactions and 874 genes.

16949. r_YMR300C_subunit_degradation
   663 H2O + 663 ATP + YMR300C_subunit -> 663 H+ + 663 phosphate + 36 L-glutamate + 11 L-methionine + 39 L-alanine + 12 L-glutamine + 663 ADP + 31 L-aspartate + 41 L-glycine + 31 L-arginine + 31 L-asparagine + 28 L-serine + 14 L-cysteine + 10 L-histidine + 32 L-isoleucine + 21 L-proline + 23 L-threonine + 25 L-tyrosine + 38 L-leucine + 29 L-lysine + 20 L-phenylalanine + 39 L-valine  (cytoplasm)

16950. YMR303C folding into c (YMR303C_folding_c)
   YMR303C_peptide -> YMR303C_folding  (cytoplasm)

16951. YMR303C Misfolding (YMR303C_misfold_c)
   YMR303C_folding -> YMR303C_misfolding  (cytoplasm)

16952. YMR303C Misfolding (YMR303C_degradation_misfolding_c)
   YMR303C_misfolding -> YMR303C_subunit  (cytoplasm)

16953. r_YMR303C_subunit_degradation
   452 H2O + 452 ATP + YMR303C_subunit -> 452 H+ + 452 phosphate + 21 L-glutamate + 6 L-methionine + 37 L-alanine + 6 L-glutamine + 452 ADP + 15 L-aspartate + 42 L-glycine + 8 L-arginine + 13 L-asparagine + 24 L-serine + 8 L-cysteine + 11 L-histidine + 22 L-isoleucine + 15 L-proline + 14 L-threonine + 5 L-tryptophan + 13 L-tyrosine + 25 L-leucine + 24 L-lysine + 8 L-phenylalanine + 32 L-valine  (cytoplasm)

16954. YMR306W_Post_translation_PSTA_sec_RAC_complex
   YMR306W_peptide -> YMR306W_translocate_1  (cytoplasm)

16955. YMR306W_Post_translation_PSTA_sec_Ssa1_Ydj1_Snl1_complex
   H2O + ATP + YMR306W_translocate_1 -> H+ + phosphate + ADP + YMR306W_translocate_2  (cytoplasm)

16956. YMR306W_Post_translation_PSTA_sec_SEC61SEC63C_complex
   YMR306W_translocate_2 -> YMR306W_translocate_3  (cytoplasm)

16957. YMR306W_ERNG_NG_OSTC_complex ER N-glycosylation (YMR306W_ERNG_NG_sec_OSTC_complex)
   8 Glucose(3)Mannose(9)GlucoseNAc(2)-PP-dolichol + YMR306W -> 8 dolichyl phosphate + YMR306W_G3M9  (endoplasmic reticulum)

16958. YMR306W_ERNG_FLI_NG_Cwh41p_complex ER Glycan trimming I (YMR306W_ERNG_FLI_NG_sec_Cwh41p_complex)
   8 H2O + YMR306W_G3M9 -> 8 D-glucose + YMR306W_G2M9  (endoplasmic reticulum)

16959. YMR306W_ERNG_FLII_NG_Rot2p_complex ER Glycan trimming II (YMR306W_ERNG_FLII_NG_sec_Rot2p_complex)
   8 H2O + YMR306W_G2M9 -> 8 D-glucose + YMR306W_G1M9  (endoplasmic reticulum)

16960. YMR306W_ERNG_FLIII_NG_Rot2p_complex ER Glycan trimming III (YMR306W_ERNG_FLIII_NG_sec_Rot2p_complex)
   8 H2O + YMR306W_G1M9 -> 8 D-glucose + YMR306W_M9  (endoplasmic reticulum)

16961. YMR306W_ERNG_FLIV_NG_Mns1p_complex ER demanosylation I (YMR306W_ERNG_FLIV_NG_sec_Mns1p_complex)
   8 H2O + YMR306W_M9 -> 8 D-mannose + YMR306W_M8  (endoplasmic reticulum)

16962. YMR306W_M8_COPII_TransM_ERGL1B_sec_Sec12p_Sar1p_Sec23p_Sec24p_Bet1p_Bos1p_complex Pre budding complex forming for soluble proteins (YMR306W_COPII_TransM_ERGL1B_sec_Sec12p_Sar1p_Sec23p_Sec24p_Bet1p_Bos1p_complex)
   H2O + GTP + YMR306W_M8 -> H+ + phosphate + GDP + YMR306W_M8_COP_coated  (endoplasmic reticulum)

16963. YMR306W M9 ERAD misfold sec Kar2p complex (YMR306W_misfold_ERAD_sec_Kar2p_complex)
   45 H2O + 45 ATP + YMR306W_M9 -> 45 H+ + 45 phosphate + 45 ADP + YMR306W_M9_misf  (endoplasmic reticulum)

16964. YMR306W M9 ERAD2B (YMR306W_ERAD2B)
   YMR306W_M9_misf -> YMR306W_M9_misf_G1  (endoplasmic reticulum)

16965. YMR306W_M9_ER demanosylation_s_ERAD3A_sec_Mns1p_complex (YMR306W_ERAD3A_sec_Mns1p_complex)
   8 H2O + YMR306W_M9_misf_G1 -> 8 D-mannose + YMR306W_M9_misf_G2  (endoplasmic reticulum)

16966. YMR306W_M9_ERNG_FL_NG_Htm1p_Pdi1P complex ER demanosylation (YMR306W_ERAD4A_sec_Mnl1p_Pdi1p_complex)
   8 H2O + YMR306W_M9_misf_G2 -> 8 D-mannose + YMR306W_M9_misf_G3  (endoplasmic reticulum)

16967. YMR306W M9 GPImisfoldII (YMR306W_ERAD5B)
   YMR306W_M9_misf_G3 -> YMR306W_M9_misf_G4  (endoplasmic reticulum)

16968. YMR306W_M9_Survaliancecplx formation of misfoled protein_Yos9p_Hrd3p_Hrd1p_Usa1p_Der1p (YMR306W_ERADL_sec_Cue1p_Ubc6p_Ubc7p_Yos9p_Hrd1p_Hrd3p_Der1p_Usa1p_complex)
   YMR306W_M9_misf_G4 -> YMR306W_M9_misf_G5  (endoplasmic reticulum)

16969. YMR306W M9 cycle accumulation (YMR306W_cycle_accumulation)
   YMR306W_M9_misf -> YMR306W_M9_misf2  (endoplasmic reticulum)

16970. YMR306W M9 cycle accumulation sec acc kar2p complex (YMR306W_cycle_accumulation_sec_acc_Kar2p_complex)
   450 H2O + 450 ATP + YMR306W_M9_misf2 -> 450 H+ + 450 phosphate + 450 ADP + YMR306W_M9_misfolding_acc  (endoplasmic reticulum)

16971. YMR318C folding into c (YMR318C_folding_c)
   YMR318C_peptide -> YMR318C_folding  (cytoplasm)

16972. YMR318C Misfolding (YMR318C_misfold_c)
   YMR318C_folding -> YMR318C_misfolding  (cytoplasm)

16973. YMR318C Misfolding (YMR318C_degradation_misfolding_c)
   YMR318C_misfolding -> YMR318C_subunit  (cytoplasm)

16974. r_YMR318C_subunit_degradation
   468 H2O + 468 ATP + YMR318C_subunit -> 468 H+ + 468 phosphate + 25 L-glutamate + 12 L-methionine + 19 L-alanine + 7 L-glutamine + 468 ADP + 20 L-aspartate + 38 L-glycine + 11 L-arginine + 10 L-asparagine + 26 L-serine + 10 L-cysteine + 11 L-histidine + 24 L-isoleucine + 18 L-proline + 12 L-threonine + 4 L-tryptophan + 17 L-tyrosine + 24 L-leucine + 30 L-lysine + 11 L-phenylalanine + 32 L-valine  (cytoplasm)

16975. YMR319C_Post_translation_PSTA_sec_RAC_complex
   YMR319C_peptide -> YMR319C_translocate_1  (cytoplasm)

16976. YMR319C_Post_translation_PSTA_sec_Ssa1_Ydj1_Snl1_complex
   H2O + ATP + YMR319C_translocate_1 -> H+ + phosphate + ADP + YMR319C_translocate_2  (cytoplasm)

16977. YMR319C_Post_translation_PSTA_sec_SEC61SEC63C_complex
   YMR319C_translocate_2 -> YMR319C_translocate_3  (cytoplasm)

16978. YMR322C folding into c (YMR322C_folding_c)
   YMR322C_peptide -> YMR322C_folding  (cytoplasm)

16979. YMR322C Misfolding (YMR322C_misfold_c)
   YMR322C_folding -> YMR322C_misfolding  (cytoplasm)

16980. YMR322C Misfolding (YMR322C_degradation_misfolding_c)
   YMR322C_misfolding -> YMR322C_subunit  (cytoplasm)

16981. r_YMR322C_subunit_degradation
   308 H2O + 308 ATP + YMR322C_subunit -> 308 H+ + 308 phosphate + 12 L-glutamate + 3 L-methionine + 23 L-alanine + L-glutamine + 308 ADP + 15 L-aspartate + 21 L-glycine + 9 L-arginine + 12 L-asparagine + 15 L-serine + L-cysteine + 6 L-histidine + 19 L-isoleucine + 9 L-proline + 16 L-threonine + 2 L-tryptophan + 10 L-tyrosine + 18 L-leucine + 19 L-lysine + 15 L-phenylalanine + 12 L-valine  (cytoplasm)

16982. YMR323W folding into c (YMR323W_folding_c)
   YMR323W_peptide -> YMR323W_folding  (cytoplasm)

16983. YMR323W Misfolding (YMR323W_misfold_c)
   YMR323W_folding -> YMR323W_misfolding  (cytoplasm)

16984. YMR323W Misfolding (YMR323W_degradation_misfolding_c)
   YMR323W_misfolding -> YMR323W_subunit  (cytoplasm)

16985. r_YMR323W_subunit_degradation
   568 H2O + 568 ATP + YMR323W_subunit -> 568 H+ + 568 phosphate + 30 L-glutamate + 9 L-methionine + 46 L-alanine + 11 L-glutamine + 568 ADP + 27 L-aspartate + 38 L-glycine + 17 L-arginine + 21 L-asparagine + 32 L-serine + 7 L-cysteine + 10 L-histidine + 33 L-isoleucine + 16 L-proline + 19 L-threonine + 5 L-tryptophan + 14 L-tyrosine + 37 L-leucine + 26 L-lysine + 12 L-phenylalanine + 28 L-valine  (cytoplasm)

16986. YNL009W folding into c (YNL009W_folding_c)
   YNL009W_peptide -> YNL009W_folding  (cytoplasm)

16987. YNL009W Misfolding (YNL009W_misfold_c)
   YNL009W_folding -> YNL009W_misfolding  (cytoplasm)

16988. YNL009W Misfolding (YNL009W_degradation_misfolding_c)
   YNL009W_misfolding -> YNL009W_subunit  (cytoplasm)

16989. r_YNL009W_subunit_degradation
   546 H2O + 546 ATP + YNL009W_subunit -> 546 H+ + 546 phosphate + 24 L-glutamate + 16 L-methionine + 24 L-alanine + 15 L-glutamine + 546 ADP + 31 L-aspartate + 27 L-glycine + 19 L-arginine + 18 L-asparagine + 22 L-serine + 2 L-cysteine + 7 L-histidine + 36 L-isoleucine + 12 L-proline + 29 L-threonine + 4 L-tryptophan + 12 L-tyrosine + 35 L-leucine + 47 L-lysine + 21 L-phenylalanine + 20 L-valine  (cytoplasm)

16990. YNL029C signal peptide recognition (YNL029C_co_translation_TC_sec_SRPC_complex)
   YNL029C_peptide -> YNL029C_translocate_1  (cytoplasm)

16991. YNL029C signal peptide recognition (YNL029C_co_translation_TC_sec_SRC_complex)
   YNL029C_translocate_1 -> YNL029C_translocate_2  (cytoplasm)

16992. Biding of YNL029C-SRPC-SRC to the translocator SEC61C SRCPC and SRC dissociation (YNL029C_co_translation_TC_sec_SEC61C_complex)
   2 H2O + 2 GTP + YNL029C_translocate_2 -> H+ + 2 phosphate + 2 GDP + YNL029C_translocate_3  (cytoplasm)

16993. Biding of YNL029C-SRPC-SRC to the translocator SEC61C alternative SRCPC and SRC dissociation (YNL029C_co_translation_TC_sec_SSH1C_complex)
   2 H2O + 2 GTP + YNL029C_translocate_2 -> H+ + 2 phosphate + 2 GDP + YNL029C_translocate_3  (cytoplasm)

16994. YNL029C_ERNG_NG_OSTC_complex ER N-glycosylation (YNL029C_ERNG_NG_sec_OSTC_complex)
   Glucose(3)Mannose(9)GlucoseNAc(2)-PP-dolichol + YNL029C -> dolichyl phosphate + YNL029C_G3M9  (endoplasmic reticulum)

16995. YNL029C_ERNG_FLI_NG_Cwh41p_complex ER Glycan trimming I (YNL029C_ERNG_FLI_NG_sec_Cwh41p_complex)
   H2O + YNL029C_G3M9 -> D-glucose + YNL029C_G2M9  (endoplasmic reticulum)

16996. YNL029C_ERNG_FLII_NG_Rot2p_complex ER Glycan trimming II (YNL029C_ERNG_FLII_NG_sec_Rot2p_complex)
   H2O + YNL029C_G2M9 -> D-glucose + YNL029C_G1M9  (endoplasmic reticulum)

16997. YNL029C_ERNG_FLIII_NG_Rot2p_complex ER Glycan trimming III (YNL029C_ERNG_FLIII_NG_sec_Rot2p_complex)
   H2O + YNL029C_G1M9 -> D-glucose + YNL029C_M9  (endoplasmic reticulum)

16998. YNL029C_ERNG_FLIV_NG_Mns1p_complex ER demanosylation I (YNL029C_ERNG_FLIV_NG_sec_Mns1p_complex)
   H2O + YNL029C_M9 -> D-mannose + YNL029C_M8  (endoplasmic reticulum)

16999. YNL029C_M8_COPII_TransM_ERGL1B_sec_Sec12p_Sar1p_Sec23p_Sec24p_Bet1p_Bos1p_complex Pre budding complex forming for soluble proteins (YNL029C_COPII_TransM_ERGL1B_sec_Sec12p_Sar1p_Sec23p_Sec24p_Bet1p_Bos1p_complex)
   H2O + GTP + YNL029C_M8 -> H+ + phosphate + GDP + YNL029C_M8_COP_coated  (endoplasmic reticulum)

17000. YNL029C M9 ERAD misfold sec Kar2p complex (YNL029C_misfold_ERAD_sec_Kar2p_complex)
   13 H2O + 13 ATP + YNL029C_M9 -> 13 H+ + 13 phosphate + 13 ADP + YNL029C_M9_misf  (endoplasmic reticulum)

17001. YNL029C M9 ERAD2B (YNL029C_ERAD2B)
   YNL029C_M9_misf -> YNL029C_M9_misf_G1  (endoplasmic reticulum)

17002. YNL029C_M9_ER demanosylation_s_ERAD3A_sec_Mns1p_complex (YNL029C_ERAD3A_sec_Mns1p_complex)
   H2O + YNL029C_M9_misf_G1 -> D-mannose + YNL029C_M9_misf_G2  (endoplasmic reticulum)

17003. YNL029C_M9_ERNG_FL_NG_Htm1p_Pdi1P complex ER demanosylation (YNL029C_ERAD4A_sec_Mnl1p_Pdi1p_complex)
   H2O + YNL029C_M9_misf_G2 -> D-mannose + YNL029C_M9_misf_G3  (endoplasmic reticulum)

17004. YNL029C M9 GPImisfoldII (YNL029C_ERAD5B)
   YNL029C_M9_misf_G3 -> YNL029C_M9_misf_G4  (endoplasmic reticulum)

17005. YNL029C M9 sec Cue1p Ubc6p Ubc7p Hrd1p Hrd3p Der1p complex (YNL029C_ERADM_sec_Cue1p_Ubc6p_Ubc7p_Hrd1p_Hrd3p_Der1p_complex)
   YNL029C_M9_misf_G4 -> YNL029C_M9_misf_G5  (endoplasmic reticulum)

17006. YNL029C M9 ERADM2 sec Cue1p Ubc6p Ubc7p Doa10p complex (YNL029C_ERADM2_sec_Cue1p_Ubc6p_Ubc7p_Doa10p_complex)
   YNL029C_M9_misf_G4 -> YNL029C_M9_misf_G5  (endoplasmic reticulum)

17007. YNL029C M9 cycle accumulation (YNL029C_cycle_accumulation)
   YNL029C_M9_misf -> YNL029C_M9_misf2  (endoplasmic reticulum)

17008. YNL029C M9 cycle accumulation sec acc kar2p complex (YNL029C_cycle_accumulation_sec_acc_Kar2p_complex)
   130 H2O + 130 ATP + YNL029C_M9_misf2 -> 130 H+ + 130 phosphate + 130 ADP + YNL029C_M9_misfolding_acc  (endoplasmic reticulum)

17009. YNL036W folding into c (YNL036W_folding_c)
   YNL036W_peptide -> YNL036W_folding  (cytoplasm)

17010. YNL036W Misfolding (YNL036W_misfold_c)
   YNL036W_folding -> YNL036W_misfolding  (cytoplasm)

17011. YNL036W Misfolding (YNL036W_degradation_misfolding_c)
   YNL036W_misfolding -> YNL036W_subunit  (cytoplasm)

17012. r_YNL036W_subunit_degradation
   287 H2O + 287 ATP + YNL036W_subunit -> 287 H+ + 287 phosphate + 12 L-glutamate + 4 L-methionine + 11 L-alanine + 12 L-glutamine + 287 ADP + 9 L-aspartate + 10 L-glycine + 5 L-arginine + 19 L-asparagine + 16 L-serine + 9 L-cysteine + 10 L-histidine + 14 L-isoleucine + 7 L-proline + 18 L-threonine + 2 L-tryptophan + 8 L-tyrosine + 23 L-leucine + 14 L-lysine + 6 L-phenylalanine + 13 L-valine  (cytoplasm)

17013. YNL038W_Post_translation_PSTB_sec_Sgt2_Get4_Get5_complex
   YNL038W_peptide -> YNL038W_translocate_1  (cytoplasm)

17014. YNL038W_Post_translation_PSTB_sec_Get3_complex
   H2O + ATP + YNL038W_translocate_1 -> H+ + phosphate + ADP + YNL038W_translocate_2  (cytoplasm)

17015. YNL045W folding into c (YNL045W_folding_c)
   YNL045W_peptide -> YNL045W_folding  (cytoplasm)

17016. YNL045W Misfolding (YNL045W_misfold_c)
   YNL045W_folding -> YNL045W_misfolding  (cytoplasm)

17017. YNL045W Misfolding (YNL045W_degradation_misfolding_c)
   YNL045W_misfolding -> YNL045W_subunit  (cytoplasm)

17018. r_YNL045W_subunit_degradation
   872 H2O + 872 ATP + YNL045W_subunit -> 872 H+ + 872 phosphate + 39 L-glutamate + 10 L-methionine + 35 L-alanine + 25 L-glutamine + 872 ADP + 46 L-aspartate + 28 L-glycine + 29 L-arginine + 33 L-asparagine + 53 L-serine + 6 L-cysteine + 21 L-histidine + 42 L-isoleucine + 34 L-proline + 42 L-threonine + 13 L-tryptophan + 23 L-tyrosine + 66 L-leucine + 46 L-lysine + 47 L-phenylalanine + 34 L-valine  (cytoplasm)

17019. YNL048W signal peptide recognition (YNL048W_co_translation_TC_sec_SRPC_complex)
   YNL048W_peptide -> YNL048W_translocate_1  (cytoplasm)

17020. YNL048W signal peptide recognition (YNL048W_co_translation_TC_sec_SRC_complex)
   YNL048W_translocate_1 -> YNL048W_translocate_2  (cytoplasm)

17021. Biding of YNL048W-SRPC-SRC to the translocator SEC61C SRCPC and SRC dissociation (YNL048W_co_translation_TC_sec_SEC61C_complex)
   2 H2O + 2 GTP + YNL048W_translocate_2 -> H+ + 2 phosphate + 2 GDP + YNL048W_translocate_3  (cytoplasm)

17022. Biding of YNL048W-SRPC-SRC to the translocator SEC61C alternative SRCPC and SRC dissociation (YNL048W_co_translation_TC_sec_SSH1C_complex)
   2 H2O + 2 GTP + YNL048W_translocate_2 -> H+ + 2 phosphate + 2 GDP + YNL048W_translocate_3  (cytoplasm)

17023. YNL048W_ERNG_NG_OSTC_complex ER N-glycosylation (YNL048W_ERNG_NG_sec_OSTC_complex)
   4 Glucose(3)Mannose(9)GlucoseNAc(2)-PP-dolichol + YNL048W -> 4 dolichyl phosphate + YNL048W_G3M9  (endoplasmic reticulum)

17024. YNL048W_ERNG_FLI_NG_Cwh41p_complex ER Glycan trimming I (YNL048W_ERNG_FLI_NG_sec_Cwh41p_complex)
   4 H2O + YNL048W_G3M9 -> 4 D-glucose + YNL048W_G2M9  (endoplasmic reticulum)

17025. YNL048W_ERNG_FLII_NG_Rot2p_complex ER Glycan trimming II (YNL048W_ERNG_FLII_NG_sec_Rot2p_complex)
   4 H2O + YNL048W_G2M9 -> 4 D-glucose + YNL048W_G1M9  (endoplasmic reticulum)

17026. YNL048W_ERNG_FLIII_NG_Rot2p_complex ER Glycan trimming III (YNL048W_ERNG_FLIII_NG_sec_Rot2p_complex)
   4 H2O + YNL048W_G1M9 -> 4 D-glucose + YNL048W_M9  (endoplasmic reticulum)

17027. YNL048W_ERNG_FLIV_NG_Mns1p_complex ER demanosylation I (YNL048W_ERNG_FLIV_NG_sec_Mns1p_complex)
   4 H2O + YNL048W_M9 -> 4 D-mannose + YNL048W_M8  (endoplasmic reticulum)

17028. YNL048W_M8_COPII_TransM_ERGL1B_sec_Sec12p_Sar1p_Sec23p_Sec24p_Bet1p_Bos1p_complex Pre budding complex forming for soluble proteins (YNL048W_COPII_TransM_ERGL1B_sec_Sec12p_Sar1p_Sec23p_Sec24p_Bet1p_Bos1p_complex)
   H2O + GTP + YNL048W_M8 -> H+ + phosphate + GDP + YNL048W_M8_COP_coated  (endoplasmic reticulum)

17029. YNL048W M9 ERAD misfold sec Kar2p complex (YNL048W_misfold_ERAD_sec_Kar2p_complex)
   14 H2O + 14 ATP + YNL048W_M9 -> 14 H+ + 14 phosphate + 14 ADP + YNL048W_M9_misf  (endoplasmic reticulum)

17030. YNL048W M9 ERAD2B (YNL048W_ERAD2B)
   YNL048W_M9_misf -> YNL048W_M9_misf_G1  (endoplasmic reticulum)

17031. YNL048W_M9_ER demanosylation_s_ERAD3A_sec_Mns1p_complex (YNL048W_ERAD3A_sec_Mns1p_complex)
   4 H2O + YNL048W_M9_misf_G1 -> 4 D-mannose + YNL048W_M9_misf_G2  (endoplasmic reticulum)

17032. YNL048W_M9_ERNG_FL_NG_Htm1p_Pdi1P complex ER demanosylation (YNL048W_ERAD4A_sec_Mnl1p_Pdi1p_complex)
   4 H2O + YNL048W_M9_misf_G2 -> 4 D-mannose + YNL048W_M9_misf_G3  (endoplasmic reticulum)

17033. YNL048W M9 GPImisfoldII (YNL048W_ERAD5B)
   YNL048W_M9_misf_G3 -> YNL048W_M9_misf_G4  (endoplasmic reticulum)

17034. YNL048W M9 sec Cue1p Ubc6p Ubc7p Hrd1p Hrd3p Der1p complex (YNL048W_ERADM_sec_Cue1p_Ubc6p_Ubc7p_Hrd1p_Hrd3p_Der1p_complex)
   YNL048W_M9_misf_G4 -> YNL048W_M9_misf_G5  (endoplasmic reticulum)

17035. YNL048W M9 ERADM2 sec Cue1p Ubc6p Ubc7p Doa10p complex (YNL048W_ERADM2_sec_Cue1p_Ubc6p_Ubc7p_Doa10p_complex)
   YNL048W_M9_misf_G4 -> YNL048W_M9_misf_G5  (endoplasmic reticulum)

17036. YNL048W M9 cycle accumulation (YNL048W_cycle_accumulation)
   YNL048W_M9_misf -> YNL048W_M9_misf2  (endoplasmic reticulum)

17037. YNL048W M9 cycle accumulation sec acc kar2p complex (YNL048W_cycle_accumulation_sec_acc_Kar2p_complex)
   140 H2O + 140 ATP + YNL048W_M9_misf2 -> 140 H+ + 140 phosphate + 140 ADP + YNL048W_M9_misfolding_acc  (endoplasmic reticulum)

17038. YNL065W_Post_translation_PSTA_sec_RAC_complex
   YNL065W_peptide -> YNL065W_translocate_1  (cytoplasm)

17039. YNL065W_Post_translation_PSTA_sec_Ssa1_Ydj1_Snl1_complex
   H2O + ATP + YNL065W_translocate_1 -> H+ + phosphate + ADP + YNL065W_translocate_2  (cytoplasm)

17040. YNL065W_Post_translation_PSTA_sec_SEC61SEC63C_complex
   YNL065W_translocate_2 -> YNL065W_translocate_3  (cytoplasm)

17041. YNL092W folding into c (YNL092W_folding_c)
   YNL092W_peptide -> YNL092W_folding  (cytoplasm)

17042. YNL092W Misfolding (YNL092W_misfold_c)
   YNL092W_folding -> YNL092W_misfolding  (cytoplasm)

17043. YNL092W Misfolding (YNL092W_degradation_misfolding_c)
   YNL092W_misfolding -> YNL092W_subunit  (cytoplasm)

17044. r_YNL092W_subunit_degradation
   520 H2O + 520 ATP + YNL092W_subunit -> 520 H+ + 520 phosphate + 26 L-glutamate + 13 L-methionine + 20 L-alanine + 12 L-glutamine + 520 ADP + 21 L-aspartate + 26 L-glycine + 17 L-arginine + 26 L-asparagine + 36 L-serine + 11 L-cysteine + 9 L-histidine + 31 L-isoleucine + 17 L-proline + 15 L-threonine + 6 L-tryptophan + 22 L-tyrosine + 36 L-leucine + 22 L-lysine + 17 L-phenylalanine + 18 L-valine  (cytoplasm)

17045. YNL101W_Post_translation_PSTA_sec_RAC_complex
   YNL101W_peptide -> YNL101W_translocate_1  (cytoplasm)

17046. YNL101W_Post_translation_PSTA_sec_Ssa1_Ydj1_Snl1_complex
   H2O + ATP + YNL101W_translocate_1 -> H+ + phosphate + ADP + YNL101W_translocate_2  (cytoplasm)

17047. YNL101W_Post_translation_PSTA_sec_SEC61SEC63C_complex
   YNL101W_translocate_2 -> YNL101W_translocate_3  (cytoplasm)

17048. YNL104C folding into c (YNL104C_folding_c)
   YNL104C_peptide -> YNL104C_folding  (cytoplasm)

17049. YNL104C Misfolding (YNL104C_misfold_c)
   YNL104C_folding -> YNL104C_misfolding  (cytoplasm)

17050. YNL104C Misfolding (YNL104C_degradation_misfolding_c)
   YNL104C_misfolding -> YNL104C_subunit  (cytoplasm)

17051. r_YNL104C_subunit_degradation
   804 H2O + 804 ATP + YNL104C_subunit -> 804 H+ + 804 phosphate + 44 L-glutamate + 10 L-methionine + 56 L-alanine + 22 L-glutamine + 804 ADP + 37 L-aspartate + 38 L-glycine + 33 L-arginine + 34 L-asparagine + 55 L-serine + 9 L-cysteine + 12 L-histidine + 35 L-isoleucine + 27 L-proline + 30 L-threonine + 7 L-tryptophan + 20 L-tyrosine + 41 L-leucine + 37 L-lysine + 23 L-phenylalanine + 50 L-valine  (cytoplasm)

17052. YNL106C folding into c (YNL106C_folding_c)
   YNL106C_peptide -> YNL106C_folding  (cytoplasm)

17053. YNL106C Misfolding (YNL106C_misfold_c)
   YNL106C_folding -> YNL106C_misfolding  (cytoplasm)

17054. YNL106C Misfolding (YNL106C_degradation_misfolding_c)
   YNL106C_misfolding -> YNL106C_subunit  (cytoplasm)

17055. r_YNL106C_subunit_degradation
   1537 H2O + 1537 ATP + YNL106C_subunit -> 1537 H+ + 1537 phosphate + 71 L-glutamate + 14 L-methionine + 57 L-alanine + 41 L-glutamine + 1537 ADP + 69 L-aspartate + 59 L-glycine + 63 L-arginine + 63 L-asparagine + 123 L-serine + 14 L-cysteine + 25 L-histidine + 76 L-isoleucine + 70 L-proline + 75 L-threonine + 9 L-tryptophan + 40 L-tyrosine + 105 L-leucine + 91 L-lysine + 56 L-phenylalanine + 63 L-valine  (cytoplasm)

17056. YNL117W folding into c (YNL117W_folding_c)
   YNL117W_peptide -> YNL117W_folding  (cytoplasm)

17057. YNL117W Misfolding (YNL117W_misfold_c)
   YNL117W_folding -> YNL117W_misfolding  (cytoplasm)

17058. YNL117W Misfolding (YNL117W_degradation_misfolding_c)
   YNL117W_misfolding -> YNL117W_subunit  (cytoplasm)

17059. r_YNL117W_subunit_degradation
   720 H2O + 720 ATP + YNL117W_subunit -> 720 H+ + 720 phosphate + 33 L-glutamate + 16 L-methionine + 36 L-alanine + 18 L-glutamine + 720 ADP + 31 L-aspartate + 30 L-glycine + 26 L-arginine + 39 L-asparagine + 23 L-serine + 6 L-cysteine + 14 L-histidine + 39 L-isoleucine + 33 L-proline + 37 L-threonine + 8 L-tryptophan + 19 L-tyrosine + 55 L-leucine + 36 L-lysine + 21 L-phenylalanine + 35 L-valine  (cytoplasm)

17060. YNL141W folding into c (YNL141W_folding_c)
   YNL141W_peptide -> YNL141W_folding  (cytoplasm)

17061. YNL141W Misfolding (YNL141W_misfold_c)
   YNL141W_folding -> YNL141W_misfolding  (cytoplasm)

17062. YNL141W Misfolding (YNL141W_degradation_misfolding_c)
   YNL141W_misfolding -> YNL141W_subunit  (cytoplasm)

17063. r_YNL141W_subunit_degradation
   451 H2O + 451 ATP + YNL141W_subunit -> 451 H+ + 451 phosphate + 27 L-glutamate + 4 L-methionine + 18 L-alanine + 14 L-glutamine + 451 ADP + 28 L-aspartate + 18 L-glycine + 12 L-arginine + 9 L-asparagine + 23 L-serine + 7 L-cysteine + 13 L-histidine + 18 L-isoleucine + 17 L-proline + 16 L-threonine + 4 L-tryptophan + 12 L-tyrosine + 41 L-leucine + 26 L-lysine + 20 L-phenylalanine + 21 L-valine  (cytoplasm)

17064. YNL142W signal peptide recognition (YNL142W_co_translation_TC_sec_SRPC_complex)
   YNL142W_peptide -> YNL142W_translocate_1  (cytoplasm)

17065. YNL142W signal peptide recognition (YNL142W_co_translation_TC_sec_SRC_complex)
   YNL142W_translocate_1 -> YNL142W_translocate_2  (cytoplasm)

17066. Biding of YNL142W-SRPC-SRC to the translocator SEC61C SRCPC and SRC dissociation (YNL142W_co_translation_TC_sec_SEC61C_complex)
   2 H2O + 2 GTP + YNL142W_translocate_2 -> H+ + 2 phosphate + 2 GDP + YNL142W_translocate_3  (cytoplasm)

17067. Biding of YNL142W-SRPC-SRC to the translocator SEC61C alternative SRCPC and SRC dissociation (YNL142W_co_translation_TC_sec_SSH1C_complex)
   2 H2O + 2 GTP + YNL142W_translocate_2 -> H+ + 2 phosphate + 2 GDP + YNL142W_translocate_3  (cytoplasm)

17068. YNL142W_ERNG_NG_OSTC_complex ER N-glycosylation (YNL142W_ERNG_NG_sec_OSTC_complex)
   Glucose(3)Mannose(9)GlucoseNAc(2)-PP-dolichol + YNL142W -> dolichyl phosphate + YNL142W_G3M9  (endoplasmic reticulum)

17069. YNL142W_ERNG_FLI_NG_Cwh41p_complex ER Glycan trimming I (YNL142W_ERNG_FLI_NG_sec_Cwh41p_complex)
   H2O + YNL142W_G3M9 -> D-glucose + YNL142W_G2M9  (endoplasmic reticulum)

17070. YNL142W_ERNG_FLII_NG_Rot2p_complex ER Glycan trimming II (YNL142W_ERNG_FLII_NG_sec_Rot2p_complex)
   H2O + YNL142W_G2M9 -> D-glucose + YNL142W_G1M9  (endoplasmic reticulum)

17071. YNL142W_ERNG_FLIII_NG_Rot2p_complex ER Glycan trimming III (YNL142W_ERNG_FLIII_NG_sec_Rot2p_complex)
   H2O + YNL142W_G1M9 -> D-glucose + YNL142W_M9  (endoplasmic reticulum)

17072. YNL142W_ERNG_FLIV_NG_Mns1p_complex ER demanosylation I (YNL142W_ERNG_FLIV_NG_sec_Mns1p_complex)
   H2O + YNL142W_M9 -> D-mannose + YNL142W_M8  (endoplasmic reticulum)

17073. YNL142W_M8_COPII_TransM_ERGL1B_sec_Sec12p_Sar1p_Sec23p_Sec24p_Bet1p_Bos1p_complex Pre budding complex forming for soluble proteins (YNL142W_COPII_TransM_ERGL1B_sec_Sec12p_Sar1p_Sec23p_Sec24p_Bet1p_Bos1p_complex)
   H2O + GTP + YNL142W_M8 -> H+ + phosphate + GDP + YNL142W_M8_COP_coated  (endoplasmic reticulum)

17074. YNL142W M9 ERAD misfold sec Kar2p complex (YNL142W_misfold_ERAD_sec_Kar2p_complex)
   13 H2O + 13 ATP + YNL142W_M9 -> 13 H+ + 13 phosphate + 13 ADP + YNL142W_M9_misf  (endoplasmic reticulum)

17075. YNL142W M9 ERAD2B (YNL142W_ERAD2B)
   YNL142W_M9_misf -> YNL142W_M9_misf_G1  (endoplasmic reticulum)

17076. YNL142W_M9_ER demanosylation_s_ERAD3A_sec_Mns1p_complex (YNL142W_ERAD3A_sec_Mns1p_complex)
   H2O + YNL142W_M9_misf_G1 -> D-mannose + YNL142W_M9_misf_G2  (endoplasmic reticulum)

17077. YNL142W_M9_ERNG_FL_NG_Htm1p_Pdi1P complex ER demanosylation (YNL142W_ERAD4A_sec_Mnl1p_Pdi1p_complex)
   H2O + YNL142W_M9_misf_G2 -> D-mannose + YNL142W_M9_misf_G3  (endoplasmic reticulum)

17078. YNL142W M9 GPImisfoldII (YNL142W_ERAD5B)
   YNL142W_M9_misf_G3 -> YNL142W_M9_misf_G4  (endoplasmic reticulum)

17079. YNL142W_M9_Survaliancecplx formation of misfoled protein_Yos9p_Hrd3p_Hrd1p_Usa1p_Der1p (YNL142W_ERADL_sec_Cue1p_Ubc6p_Ubc7p_Yos9p_Hrd1p_Hrd3p_Der1p_Usa1p_complex)
   YNL142W_M9_misf_G4 -> YNL142W_M9_misf_G5  (endoplasmic reticulum)

17080. YNL142W M9 cycle accumulation (YNL142W_cycle_accumulation)
   YNL142W_M9_misf -> YNL142W_M9_misf2  (endoplasmic reticulum)

17081. YNL142W M9 cycle accumulation sec acc kar2p complex (YNL142W_cycle_accumulation_sec_acc_Kar2p_complex)
   130 H2O + 130 ATP + YNL142W_M9_misf2 -> 130 H+ + 130 phosphate + 130 ADP + YNL142W_M9_misfolding_acc  (endoplasmic reticulum)

17082. YNL191W folding into c (YNL191W_folding_c)
   YNL191W_peptide -> YNL191W_folding  (cytoplasm)

17083. YNL191W Misfolding (YNL191W_misfold_c)
   YNL191W_folding -> YNL191W_misfolding  (cytoplasm)

17084. YNL191W Misfolding (YNL191W_degradation_misfolding_c)
   YNL191W_misfolding -> YNL191W_subunit  (cytoplasm)

17085. r_YNL191W_subunit_degradation
   464 H2O + 464 ATP + YNL191W_subunit -> 464 H+ + 464 phosphate + 21 L-glutamate + 7 L-methionine + 24 L-alanine + 8 L-glutamine + 464 ADP + 23 L-aspartate + 20 L-glycine + 22 L-arginine + 16 L-asparagine + 28 L-serine + 6 L-cysteine + 11 L-histidine + 20 L-isoleucine + 19 L-proline + 25 L-threonine + 3 L-tryptophan + 12 L-tyrosine + 37 L-leucine + 21 L-lysine + 17 L-phenylalanine + 18 L-valine  (cytoplasm)

17086. YNL192W_Post_translation_PSTA_sec_RAC_complex
   YNL192W_peptide -> YNL192W_translocate_1  (cytoplasm)

17087. YNL192W_Post_translation_PSTA_sec_Ssa1_Ydj1_Snl1_complex
   H2O + ATP + YNL192W_translocate_1 -> H+ + phosphate + ADP + YNL192W_translocate_2  (cytoplasm)

17088. YNL192W_Post_translation_PSTA_sec_SEC61SEC63C_complex
   YNL192W_translocate_2 -> YNL192W_translocate_3  (cytoplasm)

17089. YNL219C signal peptide recognition (YNL219C_co_translation_TC_sec_SRPC_complex)
   YNL219C_peptide -> YNL219C_translocate_1  (cytoplasm)

17090. YNL219C signal peptide recognition (YNL219C_co_translation_TC_sec_SRC_complex)
   YNL219C_translocate_1 -> YNL219C_translocate_2  (cytoplasm)

17091. Biding of YNL219C-SRPC-SRC to the translocator SEC61C SRCPC and SRC dissociation (YNL219C_co_translation_TC_sec_SEC61C_complex)
   2 H2O + 2 GTP + YNL219C_translocate_2 -> H+ + 2 phosphate + 2 GDP + YNL219C_translocate_3  (cytoplasm)

17092. Biding of YNL219C-SRPC-SRC to the translocator SEC61C alternative SRCPC and SRC dissociation (YNL219C_co_translation_TC_sec_SSH1C_complex)
   2 H2O + 2 GTP + YNL219C_translocate_2 -> H+ + 2 phosphate + 2 GDP + YNL219C_translocate_3  (cytoplasm)

17093. YNL220W folding into c (YNL220W_folding_c)
   YNL220W_peptide -> YNL220W_folding  (cytoplasm)

17094. YNL220W Misfolding (YNL220W_misfold_c)
   YNL220W_folding -> YNL220W_misfolding  (cytoplasm)

17095. YNL220W Misfolding (YNL220W_degradation_misfolding_c)
   YNL220W_misfolding -> YNL220W_subunit  (cytoplasm)

17096. r_YNL220W_subunit_degradation
   562 H2O + 562 ATP + YNL220W_subunit -> 562 H+ + 562 phosphate + 31 L-glutamate + 6 L-methionine + 19 L-alanine + 10 L-glutamine + 562 ADP + 24 L-aspartate + 45 L-glycine + 20 L-arginine + 19 L-asparagine + 19 L-serine + 3 L-cysteine + 9 L-histidine + 23 L-isoleucine + 17 L-proline + 26 L-threonine + 5 L-tryptophan + 18 L-tyrosine + 45 L-leucine + 37 L-lysine + 17 L-phenylalanine + 41 L-valine  (cytoplasm)

17097. YNL229C folding into c (YNL229C_folding_c)
   YNL229C_peptide -> YNL229C_folding  (cytoplasm)

17098. YNL229C Misfolding (YNL229C_misfold_c)
   YNL229C_folding -> YNL229C_misfolding  (cytoplasm)

17099. YNL229C Misfolding (YNL229C_degradation_misfolding_c)
   YNL229C_misfolding -> YNL229C_subunit  (cytoplasm)

17100. r_YNL229C_subunit_degradation
   460 H2O + 460 ATP + YNL229C_subunit -> 460 H+ + 460 phosphate + 21 L-glutamate + 11 L-methionine + 25 L-alanine + 18 L-glutamine + 460 ADP + 15 L-aspartate + 19 L-glycine + 19 L-arginine + 46 L-asparagine + 27 L-serine + 11 L-histidine + 18 L-isoleucine + 12 L-proline + 16 L-threonine + 6 L-tryptophan + 11 L-tyrosine + 26 L-leucine + 11 L-lysine + 19 L-phenylalanine + 24 L-valine  (cytoplasm)

17101. YNL241C folding into c (YNL241C_folding_c)
   YNL241C_peptide -> YNL241C_folding  (cytoplasm)

17102. YNL241C Misfolding (YNL241C_misfold_c)
   YNL241C_folding -> YNL241C_misfolding  (cytoplasm)

17103. YNL241C Misfolding (YNL241C_degradation_misfolding_c)
   YNL241C_misfolding -> YNL241C_subunit  (cytoplasm)

17104. r_YNL241C_subunit_degradation
   656 H2O + 656 ATP + YNL241C_subunit -> 656 H+ + 656 phosphate + 38 L-glutamate + 12 L-methionine + 29 L-alanine + 15 L-glutamine + 656 ADP + 37 L-aspartate + 32 L-glycine + 25 L-arginine + 21 L-asparagine + 30 L-serine + L-cysteine + 10 L-histidine + 27 L-isoleucine + 29 L-proline + 22 L-threonine + 5 L-tryptophan + 21 L-tyrosine + 45 L-leucine + 43 L-lysine + 27 L-phenylalanine + 37 L-valine  (cytoplasm)

17105. YNL247W folding into c (YNL247W_folding_c)
   YNL247W_peptide -> YNL247W_folding  (cytoplasm)

17106. YNL247W Misfolding (YNL247W_misfold_c)
   YNL247W_folding -> YNL247W_misfolding  (cytoplasm)

17107. YNL247W Misfolding (YNL247W_degradation_misfolding_c)
   YNL247W_misfolding -> YNL247W_subunit  (cytoplasm)

17108. r_YNL247W_subunit_degradation
   997 H2O + 997 ATP + YNL247W_subunit -> 997 H+ + 997 phosphate + 53 L-glutamate + 13 L-methionine + 49 L-alanine + 37 L-glutamine + 997 ADP + 53 L-aspartate + 34 L-glycine + 24 L-arginine + 50 L-asparagine + 54 L-serine + 6 L-cysteine + 16 L-histidine + 51 L-isoleucine + 30 L-proline + 43 L-threonine + 14 L-tryptophan + 21 L-tyrosine + 66 L-leucine + 77 L-lysine + 38 L-phenylalanine + 39 L-valine  (cytoplasm)

17109. YNL268W_Post_translation_PSTA_sec_RAC_complex
   YNL268W_peptide -> YNL268W_translocate_1  (cytoplasm)

17110. YNL268W_Post_translation_PSTA_sec_Ssa1_Ydj1_Snl1_complex
   H2O + ATP + YNL268W_translocate_1 -> H+ + phosphate + ADP + YNL268W_translocate_2  (cytoplasm)

17111. YNL268W_Post_translation_PSTA_sec_SEC61SEC63C_complex
   YNL268W_translocate_2 -> YNL268W_translocate_3  (cytoplasm)

17112. YNL270C_Post_translation_PSTA_sec_RAC_complex
   YNL270C_peptide -> YNL270C_translocate_1  (cytoplasm)

17113. YNL270C_Post_translation_PSTA_sec_Ssa1_Ydj1_Snl1_complex
   H2O + ATP + YNL270C_translocate_1 -> H+ + phosphate + ADP + YNL270C_translocate_2  (cytoplasm)

17114. YNL270C_Post_translation_PSTA_sec_SEC61SEC63C_complex
   YNL270C_translocate_2 -> YNL270C_translocate_3  (cytoplasm)

17115. YNL274C folding into c (YNL274C_folding_c)
   YNL274C_peptide -> YNL274C_folding  (cytoplasm)

17116. YNL274C Misfolding (YNL274C_misfold_c)
   YNL274C_folding -> YNL274C_misfolding  (cytoplasm)

17117. YNL274C Misfolding (YNL274C_degradation_misfolding_c)
   YNL274C_misfolding -> YNL274C_subunit  (cytoplasm)

17118. r_YNL274C_subunit_degradation
   455 H2O + 455 ATP + YNL274C_subunit -> 455 H+ + 455 phosphate + 32 L-glutamate + 7 L-methionine + 21 L-alanine + 11 L-glutamine + 455 ADP + 16 L-aspartate + 28 L-glycine + 18 L-arginine + 18 L-asparagine + 18 L-serine + 4 L-cysteine + 11 L-histidine + 22 L-isoleucine + 18 L-proline + 18 L-threonine + 3 L-tryptophan + 5 L-tyrosine + 33 L-leucine + 23 L-lysine + 13 L-phenylalanine + 32 L-valine  (cytoplasm)

17119. YNL275W_Post_translation_PSTA_sec_RAC_complex
   YNL275W_peptide -> YNL275W_translocate_1  (cytoplasm)

17120. YNL275W_Post_translation_PSTA_sec_Ssa1_Ydj1_Snl1_complex
   H2O + ATP + YNL275W_translocate_1 -> H+ + phosphate + ADP + YNL275W_translocate_2  (cytoplasm)

17121. YNL275W_Post_translation_PSTA_sec_SEC61SEC63C_complex
   YNL275W_translocate_2 -> YNL275W_translocate_3  (cytoplasm)

17122. YNL277W folding into c (YNL277W_folding_c)
   YNL277W_peptide -> YNL277W_folding  (cytoplasm)

17123. YNL277W Misfolding (YNL277W_misfold_c)
   YNL277W_folding -> YNL277W_misfolding  (cytoplasm)

17124. YNL277W Misfolding (YNL277W_degradation_misfolding_c)
   YNL277W_misfolding -> YNL277W_subunit  (cytoplasm)

17125. r_YNL277W_subunit_degradation
   631 H2O + 631 ATP + YNL277W_subunit -> 631 H+ + 631 phosphate + 32 L-glutamate + 9 L-methionine + 37 L-alanine + 23 L-glutamine + 631 ADP + 25 L-aspartate + 32 L-glycine + 21 L-arginine + 20 L-asparagine + 51 L-serine + 7 L-cysteine + 9 L-histidine + 32 L-isoleucine + 19 L-proline + 32 L-threonine + 8 L-tryptophan + 16 L-tyrosine + 41 L-leucine + 25 L-lysine + 17 L-phenylalanine + 31 L-valine  (cytoplasm)

17126. YNL280C_Post_translation_PSTA_sec_RAC_complex
   YNL280C_peptide -> YNL280C_translocate_1  (cytoplasm)

17127. YNL280C_Post_translation_PSTA_sec_Ssa1_Ydj1_Snl1_complex
   H2O + ATP + YNL280C_translocate_1 -> H+ + phosphate + ADP + YNL280C_translocate_2  (cytoplasm)

17128. YNL280C_Post_translation_PSTA_sec_SEC61SEC63C_complex
   YNL280C_translocate_2 -> YNL280C_translocate_3  (cytoplasm)

17129. YNL316C folding into c (YNL316C_folding_c)
   YNL316C_peptide -> YNL316C_folding  (cytoplasm)

17130. YNL316C Misfolding (YNL316C_misfold_c)
   YNL316C_folding -> YNL316C_misfolding  (cytoplasm)

17131. YNL316C Misfolding (YNL316C_degradation_misfolding_c)
   YNL316C_misfolding -> YNL316C_subunit  (cytoplasm)

17132. r_YNL316C_subunit_degradation
   434 H2O + 434 ATP + YNL316C_subunit -> 434 H+ + 434 phosphate + 21 L-glutamate + 5 L-methionine + 18 L-alanine + 16 L-glutamine + 434 ADP + 20 L-aspartate + 11 L-glycine + 17 L-arginine + 21 L-asparagine + 28 L-serine + 8 L-cysteine + 11 L-histidine + 24 L-isoleucine + 16 L-proline + 21 L-threonine + 4 L-tryptophan + 13 L-tyrosine + 33 L-leucine + 16 L-lysine + 14 L-phenylalanine + 18 L-valine  (cytoplasm)

17133. YNL318C_Post_translation_PSTA_sec_RAC_complex
   YNL318C_peptide -> YNL318C_translocate_1  (cytoplasm)

17134. YNL318C_Post_translation_PSTA_sec_Ssa1_Ydj1_Snl1_complex
   H2O + ATP + YNL318C_translocate_1 -> H+ + phosphate + ADP + YNL318C_translocate_2  (cytoplasm)

17135. YNL318C_Post_translation_PSTA_sec_SEC61SEC63C_complex
   YNL318C_translocate_2 -> YNL318C_translocate_3  (cytoplasm)

17136. YNL325C_Post_translation_PSTA_sec_RAC_complex
   YNL325C_peptide -> YNL325C_translocate_1  (cytoplasm)

17137. YNL325C_Post_translation_PSTA_sec_Ssa1_Ydj1_Snl1_complex
   H2O + ATP + YNL325C_translocate_1 -> H+ + phosphate + ADP + YNL325C_translocate_2  (cytoplasm)

17138. YNL325C_Post_translation_PSTA_sec_SEC61SEC63C_complex
   YNL325C_translocate_2 -> YNL325C_translocate_3  (cytoplasm)

17139. YNL331C folding into c (YNL331C_folding_c)
   YNL331C_peptide -> YNL331C_folding  (cytoplasm)

17140. YNL331C Misfolding (YNL331C_misfold_c)
   YNL331C_folding -> YNL331C_misfolding  (cytoplasm)

17141. YNL331C Misfolding (YNL331C_degradation_misfolding_c)
   YNL331C_misfolding -> YNL331C_subunit  (cytoplasm)

17142. r_YNL331C_subunit_degradation
   488 H2O + 488 ATP + YNL331C_subunit -> 488 H+ + 488 phosphate + 28 L-glutamate + 12 L-methionine + 28 L-alanine + 11 L-glutamine + 488 ADP + 19 L-aspartate + 32 L-glycine + 17 L-arginine + 13 L-asparagine + 29 L-serine + 2 L-cysteine + 8 L-histidine + 27 L-isoleucine + 16 L-proline + 18 L-threonine + 9 L-tryptophan + 13 L-tyrosine + 31 L-leucine + 27 L-lysine + 14 L-phenylalanine + 23 L-valine  (cytoplasm)

17143. YNL333W folding into c (YNL333W_folding_c)
   YNL333W_peptide -> YNL333W_folding  (cytoplasm)

17144. YNL333W Misfolding (YNL333W_misfold_c)
   YNL333W_folding -> YNL333W_misfolding  (cytoplasm)

17145. YNL333W Misfolding (YNL333W_degradation_misfolding_c)
   YNL333W_misfolding -> YNL333W_subunit  (cytoplasm)

17146. r_YNL333W_subunit_degradation
   387 H2O + 387 ATP + YNL333W_subunit -> 387 H+ + 387 phosphate + 26 L-glutamate + 13 L-methionine + 34 L-alanine + 10 L-glutamine + 387 ADP + 15 L-aspartate + 26 L-glycine + 11 L-arginine + 7 L-asparagine + 16 L-serine + 5 L-cysteine + 6 L-histidine + 23 L-isoleucine + 11 L-proline + 14 L-threonine + 2 L-tryptophan + 3 L-tyrosine + 23 L-leucine + 22 L-lysine + 8 L-phenylalanine + 24 L-valine  (cytoplasm)

17147. YNL334C folding into c (YNL334C_folding_c)
   YNL334C_peptide -> YNL334C_folding  (cytoplasm)

17148. YNL334C Misfolding (YNL334C_misfold_c)
   YNL334C_folding -> YNL334C_misfolding  (cytoplasm)

17149. YNL334C Misfolding (YNL334C_degradation_misfolding_c)
   YNL334C_misfolding -> YNL334C_subunit  (cytoplasm)

17150. r_YNL334C_subunit_degradation
   288 H2O + 288 ATP + YNL334C_subunit -> 288 H+ + 288 phosphate + 15 L-glutamate + 5 L-methionine + 16 L-alanine + 10 L-glutamine + 288 ADP + 12 L-aspartate + 11 L-glycine + 9 L-arginine + 13 L-asparagine + 11 L-serine + 5 L-cysteine + 7 L-histidine + 16 L-isoleucine + 7 L-proline + 10 L-threonine + 2 L-tryptophan + 6 L-tyrosine + 19 L-leucine + 17 L-lysine + 13 L-phenylalanine + 19 L-valine  (cytoplasm)

17151. YNL335W folding into c (YNL335W_folding_c)
   YNL335W_peptide -> YNL335W_folding  (cytoplasm)

17152. YNL335W Misfolding (YNL335W_misfold_c)
   YNL335W_folding -> YNL335W_misfolding  (cytoplasm)

17153. YNL335W Misfolding (YNL335W_degradation_misfolding_c)
   YNL335W_misfolding -> YNL335W_subunit  (cytoplasm)

17154. r_YNL335W_subunit_degradation
   292 H2O + 292 ATP + YNL335W_subunit -> 292 H+ + 292 phosphate + 11 L-glutamate + 4 L-methionine + 18 L-alanine + 8 L-glutamine + 292 ADP + 14 L-aspartate + 12 L-glycine + 13 L-arginine + 12 L-asparagine + 13 L-serine + 3 L-cysteine + 6 L-histidine + 14 L-isoleucine + 11 L-proline + 20 L-threonine + 3 L-tryptophan + 9 L-tyrosine + 19 L-leucine + 7 L-lysine + 9 L-phenylalanine + 20 L-valine  (cytoplasm)

17155. YNR008W_Post_translation_PSTA_sec_RAC_complex
   YNR008W_peptide -> YNR008W_translocate_1  (cytoplasm)

17156. YNR008W_Post_translation_PSTA_sec_Ssa1_Ydj1_Snl1_complex
   H2O + ATP + YNR008W_translocate_1 -> H+ + phosphate + ADP + YNR008W_translocate_2  (cytoplasm)

17157. YNR008W_Post_translation_PSTA_sec_SEC61SEC63C_complex
   YNR008W_translocate_2 -> YNR008W_translocate_3  (cytoplasm)